Path2Models BMID000000141581: Fructose and mannose metabolism
Organism: Methanothermobacter thermautotrophicus (strain ATCC 29096 / DSM 1053 / JCM 10044 / NBRC 100330 / Delta H)
10 reactions and 6 genes.
The model assigns no subsystems; reactions are grouped by the KEGG pathway of their KEGG reaction, so a group may be only a fragment of its pathway. Arrows are two-way because the pipeline did not curate directions.

1. D-fructose-1,6-bisphosphate D-glyceraldehyde-3-phosphate-lyase (glycerone-phosphate-forming), EC 4.1.2.13
   D-fructofuranose 1,6-bisphosphate(4-) <-> D-glyceraldehyde 3-phosphate + glycerone phosphate  (intracellular)
   Genes: fbp [MTH1686] or MTH_RS02685 [MTH579]
   KEGG R01068, R01070

2. D-glyceraldehyde-3-phosphate aldose-ketose-isomerase, EC 5.3.1.1
   glycerone phosphate <-> D-glyceraldehyde 3-phosphate  (intracellular)
   Genes: tpiA [MTH1041]
   KEGG R01015

3. D-Fructose 1-phosphate D-glyceraldehyde-3-phosphate-lyase, EC 4.1.2.13
   D-glyceraldehyde + glycerone phosphate <-> D-fructofuranose 1-phosphate(2-)  (intracellular)
   Genes: fbp [MTH1686] or MTH_RS02685 [MTH579]
   KEGG R02568

4. D-Fructose-1,6-bisphosphate 1-phosphohydrolase, EC 3.1.3.11
   H2O + D-fructofuranose 1,6-bisphosphate(4-) <-> beta-D-fructofuranose 6-phosphate(2-) + phosphate  (intracellular)
   Genes: fbp [MTH1686]
   KEGG R00762, R04780

5. ATP:D-fructose-6-phosphate 1-phosphotransferase, EC 2.7.1.11
   H(+) + D-fructofuranose 1,6-bisphosphate(4-) + ADP <-> ATP + beta-D-fructofuranose 6-phosphate(2-)  (intracellular)
   Genes: fbp [MTH1686]
   KEGG R00756, R04779

6. diphosphate:D-fructose-6-phosphate 1-phosphotransferase, EC 2.7.1.90
   H(+) + D-fructofuranose 1,6-bisphosphate(4-) + phosphate <-> diphosphate(3-) + beta-D-fructofuranose 6-phosphate(2-)  (intracellular)
   Genes: fbp [MTH1686]
   KEGG R00764, R02073

7. GTP:alpha-D-mannose-1-phosphate guanylyltransferase, EC 2.7.7.13
   H(+) + GTP + alpha-D-mannose 1-phosphate(2-) <-> diphosphate(3-) + GDP-alpha-D-mannose  (intracellular)
   Genes: MTH_RS08440 [MTH1759]
   KEGG R00885

8. GDP-mannose 4,6-hydro-lyase (GDP-4-dehydro-6-deoxy-D-mannose-forming), EC 4.2.1.47
   H2O + GDP-4-dehydro-6-deoxy-alpha-D-mannose(2-) <-> GDP-alpha-D-mannose  (intracellular)
   Genes: MTH_RS01525 [MTH333]
   KEGG R00888

9. GDP:D-mannose-1-phosphate guanylyltransferase, EC 2.7.7.22
   H(+) + GDP-alpha-D-mannose + phosphate <-> H(+) + GDP(2-) + alpha-D-mannose 1-phosphate(2-)  (intracellular)
   Genes: MTH_RS08440 [MTH1759]
   KEGG R00883

10. D-mannose 6-phosphate 1,6-phosphomutase, EC 5.4.2.8
   alpha-D-mannose 1-phosphate(2-) <-> D-mannopyranose 6-phosphate(2-)  (intracellular)
   Genes: glmM [MTH1584]
   KEGG R01818